Brevundimonas-naejangsanensis (paromita98/RECONSTRUCTION-OF-GENOME-SCALE-METABOLIC-MODEL): 2,4-dichlorotoluene degradation
Organism: Brevundimonas naejangsanensis
15 reactions and 1 gene.

1. 2-Chloro-2,5-dihydro-5-oxofuran-2-acetate lyase (decyclizing) (rxn02970_c0), EC 5.5.1.7
   2-Chloro-5-oxo-2,5-dihydrofuran-2-acetate <-> H+ + 3-Chloro-cis,cis-muconate  (cytosol)
   Genes: NZ_CP032707_1_1314157_1315272

2. rxn06910 (rxn06910_c0), EC 5.5.1.7
   3-Chloro-cis,cis-muconate <-> 4-Carboxymethylenebut-2-en-4-olide + Cl-  (cytosol)
   Genes: NZ_CP032707_1_1314157_1315272
   KEGG R05391; MetaNetX MNXR109539

3. rxn03693 (rxn03693_c0), EC 5.5.1.7
   Cl- + trans-2-Chlorodienelactone <-> 2,5-Dichloro-cis,cis-muconate  (cytosol)
   Genes: NZ_CP032707_1_1314157_1315272
   KEGG R05392; MetaNetX MNXR109540

4. 2-chloro-2,5-dihydro-5-oxofuran-2-acetate lyase (rxn04649_c0), EC 5.5.1.7
   2,3,5-Trichloro-cis,cis-muconate <-> Cl- + 2,5-Dichloro-carboxymethylenebut-2-en-4-olide  (cytosol)
   Genes: NZ_CP032707_1_1314157_1315272
   KEGG R06834; MetaNetX MNXR110579

5. 2-chloro-2,5-dihydro-5-oxofuran-2-acetate lyase (decyclizing) (rxn07169_c0), EC 5.5.1.7
   2-Chloro-cis,cis-muconate <-> Cl- + trans-4-Carboxymethylenebut-2-en-4-olide  (cytosol)
   Genes: NZ_CP032707_1_1314157_1315272
   KEGG R06840; MetaNetX MNXR110584

6. 2,3,5-trichlorodienelactone lyase (decyclizing) (rxn15997_c0), EC 5.5.1.7
   Tetrachloro-cis,cis-muconate <-> Cl- + 2,3,5-Trichlorodienelactone  (cytosol)
   Genes: NZ_CP032707_1_1314157_1315272

7. chloromuconate cycloisomerase (rxn16079_c0), EC 5.5.1.7
   3,5-Dichloro-2-methylmuconolactone <-> H+ + Cl- + 3-Chloro-2-methyldienelactone  (cytosol)
   Genes: NZ_CP032707_1_1314157_1315272

8. chloromuconate cycloisomerase (rxn16083_c0), EC 5.5.1.7
   3,5-Dichloro-2-methylmuconate <-> Cl- + 2-Chloro-5-methyl-cis-dienelactone  (cytosol)
   Genes: NZ_CP032707_1_1314157_1315272

9. 4-Methylmuconolactone lyase (decyclizing) (rxn03612_c0), EC 5.5.1.1
   4-Methylmuconolactone <-> H+ + 3-Methyl-cis,cis-muconate  (cytosol)
   Genes: NZ_CP032707_1_1314157_1315272
   KEGG R05300; MetaNetX MNXR109464

10. rxn04646 (rxn04646_c0), EC 1.14.12.26
   H+ + O2 + NADH + Trichlorobenzene A -> NAD + 3,4,6-Trichloro-cis-1,2-dihydroxycyclohexa-3,5-diene  (cytosol)
   KEGG R06831; MetaNetX MNXR110576

11. rxn04671 (rxn04671_c0), EC 1.14.12.26
   H+ + O2 + NADH + Chlorobenzene -> NAD + 3-Chloro-cis-1,2-dihydroxycyclohexa-3,5-diene  (cytosol)
   KEGG R06856; MetaNetX MNXR110595

12. 5-fluoromuconolactone lyase (decyclizing) (rxn07907_c0), EC 5.5.1.7
   H+ + 2-Fluoro-cis,cis-muconate -> 5-Fluoromuconolactone  (cytosol)
   Genes: NZ_CP032707_1_1314157_1315272
   KEGG R08119; MetaNetX MNXR111698

13. chloromuconate chloromuconate (rxn16077_c0), EC 5.5.1.7
   H+ + 3,5-Dichloro-2-methylmuconate <-> 3,5-Dichloro-2-methylmuconolactone  (cytosol)
   Genes: NZ_CP032707_1_1314157_1315272

14. RXN-9853 (rxn25893_c0), EC 1.14.12.26
   H+ + O2 + NADH + 1,3-Dichlorobenzene -> NAD + (1R,2S)-3,5-dichlorocyclohexa-3,5-diene-1,2-diol  (cytosol)

15. RXN-9878 (rxn25906_c0), EC 1.14.12.26
   H+ + O2 + NADH + o-Dichlorobenzene -> NAD + (1R,2S)-3,4-dichlorocyclohexa-3,5-diene-1,2-diol  (cytosol)